# Cardiolipin Biosynthesis CL(16:1(9Z)/22:6(4Z,7Z,10Z,13Z,16Z,19Z)/22:5(7Z,10Z,13Z,16Z,19Z)/18:2(9Z,12Z)) (SMP0289191)

Organism: Mus musculus
Category: Metabolite Pathway / Metabolic

## Description
Cardiolipin (CL) is an important component of the inner mitochondrial membrane where it constitutes about 20% of the total lipid composition. It is essential for the optimal function of numerous enzymes that are involved in mitochondrial energy metabolism (Wikipedia). Cardiolipin biosynthesis occurs mainly in the mitochondria, but there also exists an alternative synthesis route for CDP-diacylglycerol that takes place in the endoplasmic reticulum. This second route may supplement this pathway. All membrane-localized enzymes are coloured dark green in the image. First, dihydroxyacetone phosphate (or glycerone phosphate) from glycolysis is used by the cytosolic enzyme glycerol-3-phosphate dehydrogenase [NAD(+)] to synthesize sn-glycerol 3-phosphate. Second, the mitochondrial outer membrane enzyme glycerol-3-phosphate acyltransferase esterifies an acyl-group to the sn-1 position of sn-glycerol 3-phosphate to form 1-acyl-sn-glycerol 3-phosphate (lysophosphatidic acid or LPA). Third, the enzyme 1-acyl-sn-glycerol-3-phosphate acyltransferase converts LPA into phosphatidic acid (PA or 1,2-diacyl-sn-glycerol 3-phosphate) by esterifying an acyl-group to the sn-2 position of the glycerol backbone. PA is then transferred to the inner mitochondrial membrane to continue cardiolipin synthesis. Fourth, magnesium-dependent phosphatidate cytidylyltransferase catalyzes the conversion of PA into CDP-diacylglycerol. Fifth, CDP-diacylglycerol--glycerol-3-phosphate 3-phosphatidyltransferase synthesizes phosphatidylglycerophosphate (PGP). Sixth, phosphatidylglycerophosphatase and protein-tyrosine phosphatase dephosphorylates PGP to form phosphatidylglycerol (PG). Last, cardiolipin synthase catalyzes the synthesis of cardiolipin by transferring a phosphatidyl group from a second CDP-diacylglycerol to PG. It requires a divalent metal cation cofactor.

## References
PMID 3027100, PMID 3755721, PMID 3015943, PMID 1721057, PMID 16682971, PMID 16141072